1809.26 (emmamglass/ProbioticsAndWomensHealth): Cyanoamino acid metabolism
Organism: Mycobacterium ulcerans
3 reactions and 8 genes.
The model file names no subsystems; reactions are grouped by the subsystem or pathway that their identifiers have in BiGG, VMH, KEGG or MetaCyc, so a group may be only a fragment of its pathway.
The model names genes by KEGG entries, such as mul:MUL_1080. These are probably homologs, not this organism's own genes.

reaction | equation | compartment | EC | gene rule | PMID
(R)-Prunasin beta-D-glucohydrolase | H2O + (R)-Prunasin <-> Mandelonitrile + ALPHA-D-GLUCOSE | cytosol | 3.2.1.118 | mul:MUL_1080 or mmi:MMAR_0430 or psei:GCE65_08370 or mfol:DXT68_14260 | -
amygdalin beta-glucosidase | (R)-Prunasin + ALPHA-D-GLUCOSE <-> (R)-Amygdalin + H2O | cytosol | 3.2.1.117 | mul:MUL_1080 or mmi:MMAR_0430 or psei:GCE65_08370 or mfol:DXT68_14260 | -
(5-Glutamyl)-peptide:amino-acid 5-glutamyltransferase | L-3-Cyanoalanine + L-Glutamate <-> gamma-Glutamyl-beta-cyanoalanine + H2O | cytosol | 2.3.2.2 | mmi:MMAR_3713 or hpaz:K756_11830 or amd:AMED_0106 or mmi:MMAR_4920 | -

Genes: mul:MUL_1080, mmi:MMAR_0430, psei:GCE65_08370, mfol:DXT68_14260, mmi:MMAR_3713, hpaz:K756_11830, amd:AMED_0106, mmi:MMAR_4920